Biosynthesis of cofactors - Porphyromonas cangingivalis (part 2 of 2)
KEGG pathway pcag01240
Organism: Porphyromonas cangingivalis (Prokaryotes > Bacteria > Bacteroidota > Porphyromonas)
The steps and any description are KEGG's general ones. This genome's genes are matched to them by orthology.

## Heme biosynthesis, plants and bacteria, glutamate => heme (module M00121, partly present)
5) Porphobilinogen => Hydroxymethylbilane. Reaction R00084 (hemC), as in step 4 of module M00846.
6) Hydroxymethylbilane => Uroporphyrinogen III. Reaction R03165 (NCTC12856_00730, NCTC12856_00954, cysG), as in step 5 of module M00846.
7) Uroporphyrinogen III => Coproporphyrinogen III. Uroporphyrinogen III <=> Coproporphyrinogen III + 4 CO2 (R03197, EC 4.1.1.37). Catalysed by uroporphyrinogen decarboxylase: hemE (NCTC12856_01670).
8) Coproporphyrinogen III => Protoporphyrinogen IX. Coproporphyrinogen III + 2 S-Adenosyl-L-methionine <=> Protoporphyrinogen IX + 2 CO2 + 2 L-Methionine + 2 5'-Deoxyadenosine (R06895, EC 1.3.98.3). Catalysed by oxygen-independent coproporphyrinogen III oxidase: hemN_1 (NCTC12856_00327).
9) Protoporphyrinogen IX => Protoporphyrin. Protoporphyrinogen IX + 3 Oxygen <=> Protoporphyrin + 3 Hydrogen peroxide (R03222, EC 1.3.3.4). Catalysed by protoporphyrinogen/coproporphyrinogen III oxidase: hemY (NCTC12856_00660).
10) Protoporphyrin => Heme. Protoporphyrin + Fe2+ <=> Heme + 2 H+ (R00310, EC 4.98.1.1). Catalysed by protoporphyrin/coproporphyrin ferrochelatase: hemH (NCTC12856_01294).

## Pimeloyl-ACP biosynthesis, BioC-BioH pathway, malonyl-ACP => pimeloyl-ACP (module M00572, partly present)
1) Malonyl-[acyl-carrier protein] => Malonyl-[acp] methyl ester. S-Adenosyl-L-methionine + Malonyl-[acyl-carrier protein] <=> S-Adenosyl-L-homocysteine + Malonyl-[acp] methyl ester (R09543, EC 2.1.1.197). Catalysed by malonyl-CoA O-methyltransferase: bioC (NCTC12856_01358).
2) Malonyl-[acp] methyl ester => 3-Ketoglutaryl-[acp] methyl ester. Malonyl-[acp] methyl ester + Malonyl-[acyl-carrier protein] <=> 3-Ketoglutaryl-[acp] methyl ester + CO2 + Acyl-carrier protein (R10115, EC 2.3.1.179). Catalysed by 3-oxoacyl-[acyl-carrier-protein] synthase II: fabF (NCTC12856_01925).
3) 3-Ketoglutaryl-[acp] methyl ester => 3-Hydroxyglutaryl-[acp] methyl ester. 3-Ketoglutaryl-[acp] methyl ester + NADPH + H+ <=> 3-Hydroxyglutaryl-[acp] methyl ester + NADP+ (R10116, EC 1.1.1.100). Catalysed by 3-oxoacyl-[acyl-carrier protein] reductase: fabG_1 (NCTC12856_00412), fabG_2 (NCTC12856_01587).
4) 3-Hydroxyglutaryl-[acp] methyl ester => Enoylglutaryl-[acp] methyl ester. Reaction R10117. No gene is listed for this step.
5) Enoylglutaryl-[acp] methyl ester => Glutaryl-[acp] methyl ester. Enoylglutaryl-[acp] methyl ester + NADPH + H+ <=> Glutaryl-[acp] methyl ester + NADP+ (R10118, EC 1.3.1.10). Catalysed by enoyl-[acyl-carrier protein] reductase I: fabI (NCTC12856_02101).
6) Glutaryl-[acp] methyl ester => 3-Ketopimeloyl-[acp] methyl ester. Glutaryl-[acp] methyl ester + Malonyl-[acyl-carrier protein] <=> 3-Ketopimeloyl-[acp] methyl ester + CO2 + Acyl-carrier protein (R10119, EC 2.3.1.179). Catalysed by 3-oxoacyl-[acyl-carrier-protein] synthase II: fabF.
7) 3-Ketopimeloyl-[acp] methyl ester => 3-Hydroxypimeloyl-[acp] methyl ester. 3-Ketopimeloyl-[acp] methyl ester + NADPH + H+ <=> 3-Hydroxypimeloyl-[acp] methyl ester + NADP+ (R10120, EC 1.1.1.100). Catalysed by 3-oxoacyl-[acyl-carrier protein] reductase: fabG_1, fabG_2.
8) 3-Hydroxypimeloyl-[acp] methyl ester => Enoylpimeloyl-[acp] methyl ester. Reaction R10121. No gene is listed for this step.
9) Enoylpimeloyl-[acp] methyl ester => Pimeloyl-[acyl-carrier protein] methyl ester. Enoylpimeloyl-[acp] methyl ester + NADPH + H+ <=> Pimeloyl-[acyl-carrier protein] methyl ester + NADP+ (R10122, EC 1.3.1.10). Catalysed by enoyl-[acyl-carrier protein] reductase I: fabI.
10) Pimeloyl-[acyl-carrier protein] methyl ester => Pimeloyl-[acyl-carrier protein]. Pimeloyl-[acyl-carrier protein] methyl ester + H2O <=> Pimeloyl-[acyl-carrier protein] + Methanol (R09725, EC 3.1.1.85). Catalysed by pimeloyl-[acyl-carrier protein] methyl ester esterase: NCTC12856_01357.

## Heme biosynthesis, bacteria, glutamyl-tRNA => coproporphyrin III => heme (module M00926, partly present)
1) L-Glutamyl-tRNA(Glu) => (S)-4-Amino-5-oxopentanoate. Reaction R04109 (hemA), as in step 1 of module M00846.
2) (S)-4-Amino-5-oxopentanoate => 5-Aminolevulinate. Reaction R02272 (hemL), as in step 2 of module M00846.
3) 5-Aminolevulinate => Porphobilinogen. Reaction R00036 (hemB), as in step 3 of module M00846.
4) Porphobilinogen => Hydroxymethylbilane. Reaction R00084 (hemC), as in step 4 of module M00846.
5) Hydroxymethylbilane => Uroporphyrinogen III. Reaction R03165 (NCTC12856_00730, NCTC12856_00954, cysG), as in step 5 of module M00846.
6) Uroporphyrinogen III => Coproporphyrinogen III. Reaction R03197 (hemE), as in step 7 of module M00121.
7) Coproporphyrinogen III => Coproporphyrin III. Coproporphyrinogen III + 3 Oxygen <=> Coproporphyrin III + 3 Hydrogen peroxide (R04178, EC 1.3.3.15). Catalysed by protoporphyrinogen/coproporphyrinogen III oxidase: hemY.
8) Coproporphyrin III => Fe-coproporphyrin III. Fe-coproporphyrin III + 2 H+ <=> Coproporphyrin III + Fe2+ (R11329, EC 4.99.1.9). Catalysed by protoporphyrin/coproporphyrin ferrochelatase: hemH.
9) Fe-coproporphyrin III => Heme. Reaction R11522. No gene is listed for this step.

## Thiamine biosynthesis, prokaryotes, AIR (+ DXP/tyrosine) => TMP/TPP (module M00127, partly present)
1) Sulfur-carrier protein => Adenylyl-[sulfur-carrier protein]. Reaction R07459. No gene is listed for this step.
2) Adenylyl-[sulfur-carrier protein] => Thiocarboxy-[sulfur-carrier protein]. Reaction R07461. No gene is listed for this step.
3) New starting compound: L-Tyrosine => Iminoglycine. L-Tyrosine + S-Adenosyl-L-methionine + Reduced acceptor <=> Iminoglycine + 4-Cresol + 5'-Deoxyadenosine + L-Methionine + Acceptor (R10246, EC 4.1.99.19). Catalysed by 2-iminoacetate synthase: thiH_1 (NCTC12856_00571), thiH_3 (NCTC12856_01717).
4) 1-Deoxy-D-xylulose 5-phosphate + Iminoglycine + Thiocarboxy-[sulfur-carrier protein] => 2-[(2R,5Z)-2-Carboxy-4-methylthiazol-5(2H)-ylidene]ethyl phosphate. 1-Deoxy-D-xylulose 5-phosphate + Iminoglycine + Thiocarboxy-[sulfur-carrier protein] <=> 2-[(2R,5Z)-2-Carboxy-4-methylthiazol-5(2H)-ylidene]ethyl phosphate + Sulfur-carrier protein + 2 H2O (R10247, EC 2.8.1.10). Catalysed by thiazole synthase: thiG (NCTC12856_00572).
5) 2-[(2R,5Z)-2-Carboxy-4-methylthiazol-5(2H)-ylidene]ethyl phosphate => 2-(2-Carboxy-4-methylthiazol-5-yl)ethyl phosphate. Reaction R09977. No gene is listed for this step.
6) New starting compound: Aminoimidazole ribotide => 4-Amino-2-methyl-5-(phosphooxymethyl)pyrimidine. Aminoimidazole ribotide + S-Adenosyl-L-methionine <=> 4-Amino-2-methyl-5-(phosphooxymethyl)pyrimidine + 5'-Deoxyadenosine + L-Methionine + Formate + CO (R03472, EC 4.1.99.17). Catalysed by phosphomethylpyrimidine synthase: thiC (NCTC12856_00574).
7) 4-Amino-2-methyl-5-(phosphooxymethyl)pyrimidine => 4-Amino-5-hydroxymethyl-2-methylpyrimidine diphosphate. ATP + 4-Amino-2-methyl-5-(phosphooxymethyl)pyrimidine <=> ADP + 4-Amino-5-hydroxymethyl-2-methylpyrimidine diphosphate (R04509, EC 2.7.4.7). Catalysed by hydroxymethylpyrimidine kinase / phosphomethylpyrimidine kinase / thiamine-phosphate diphosphorylase: thiE (NCTC12856_00573).
8) 4-Amino-5-hydroxymethyl-2-methylpyrimidine diphosphate + 2-(2-Carboxy-4-methylthiazol-5-yl)ethyl phosphate => Thiamin monophosphate. 4-Amino-5-hydroxymethyl-2-methylpyrimidine diphosphate + 2-(2-Carboxy-4-methylthiazol-5-yl)ethyl phosphate <=> Thiamin monophosphate + Diphosphate + CO2 (R10712, EC 2.5.1.3). Catalysed by hydroxymethylpyrimidine kinase / phosphomethylpyrimidine kinase / thiamine-phosphate diphosphorylase: thiE.
9) Thiamin monophosphate => Thiamin diphosphate. ATP + Thiamin monophosphate <=> ADP + Thiamin diphosphate (R00617, EC 2.7.4.16). Catalysed by thiamine-monophosphate kinase: thiL (NCTC12856_01110).

## Thiamine biosynthesis, plants, AIR (+ NAD+) => TMP/thiamine/TPP (module M00897, partly present)
1) Glycine + NAD+ => ADP-5-ethyl-4-methylthiazole-2-carboxylate. Reaction R10685. No gene is listed for this step.
2) ADP-5-ethyl-4-methylthiazole-2-carboxylate => 2-(2-Carboxy-4-methylthiazol-5-yl)ethyl phosphate. Reaction R10711. No gene is listed for this step.
3) New starting compound: Aminoimidazole ribotide => 4-Amino-2-methyl-5-(phosphooxymethyl)pyrimidine. Reaction R03472 (thiC), as in step 6 of module M00127.
4) 4-Amino-2-methyl-5-(phosphooxymethyl)pyrimidine => 4-Amino-5-hydroxymethyl-2-methylpyrimidine diphosphate. Reaction R04509 (thiE), as in step 7 of module M00127.
5) 4-Amino-5-hydroxymethyl-2-methylpyrimidine diphosphate + 2-(2-Carboxy-4-methylthiazol-5-yl)ethyl phosphate => Thiamin monophosphate. Reaction R10712 (thiE), as in step 8 of module M00127.
6) Thiamin monophosphate => Thiamine. Thiamin monophosphate + H2O <=> Thiamine + Orthophosphate (R02135, EC 3.1.3.1). Catalysed by alkaline phosphatase: phoA_1.
7) Thiamine => Thiamin diphosphate. ATP + Thiamine <=> AMP + Thiamin diphosphate (R00619, EC 2.7.6.2). Catalysed by thiamine pyrophosphokinase: NCTC12856_01468.

## Pyridoxal phosphate biosynthesis, erythrose-4P => pyridoxal-P (module M00124, partly present)
1) D-Erythrose 4-phosphate <=> 4-Phospho-D-erythronate. Reaction R01825. No gene is listed for this step.
2) 4-Phospho-D-erythronate <=> 2-Oxo-3-hydroxy-4-phosphobutanoate. 4-Phospho-D-erythronate + NAD+ <=> 2-Oxo-3-hydroxy-4-phosphobutanoate + NADH + H+ (R04210, EC 1.1.1.290). Catalysed by erythronate-4-phosphate dehydrogenase: pdxB (NCTC12856_01905).
3) 2-Oxo-3-hydroxy-4-phosphobutanoate <=> O-Phospho-4-hydroxy-L-threonine. O-Phospho-4-hydroxy-L-threonine + 2-Oxoglutarate <=> 2-Oxo-3-hydroxy-4-phosphobutanoate + L-Glutamate (R05085, EC 2.6.1.52). Catalysed by phosphoserine aminotransferase: serC (NCTC12856_00157).
4) O-Phospho-4-hydroxy-L-threonine => 2-Amino-3-oxo-4-phosphonooxybutyrate. Reaction R05681. No gene is listed for this step.
5) 2-Amino-3-oxo-4-phosphonooxybutyrate => 3-Amino-2-oxopropyl phosphate. Reaction R07406. No gene is listed for this step.
6) 3-Amino-2-oxopropyl phosphate => Pyridoxine phosphate. 3-Amino-2-oxopropyl phosphate + 1-Deoxy-D-xylulose 5-phosphate <=> Pyridoxine phosphate + Orthophosphate + 2 H2O (R05838, EC 2.6.99.2). Catalysed by pyridoxine 5-phosphate synthase: pdxJ (NCTC12856_00588).
7) Pyridoxine phosphate => Pyridoxal phosphate. Pyridoxine phosphate + Oxygen <=> Hydrogen peroxide + Pyridoxal phosphate (R00278, EC 1.4.3.5). Catalysed by pyridoxamine 5'-phosphate oxidase: pdxH (NCTC12856_01867).

## Adenine ribonucleotide biosynthesis, IMP => ADP,ATP (module M00049, partly present)
1) IMP => N6-(1,2-Dicarboxyethyl)-AMP. GTP + IMP + L-Aspartate <=> GDP + Orthophosphate + N6-(1,2-Dicarboxyethyl)-AMP (R01135, EC 6.3.4.4). Catalysed by adenylosuccinate synthase: purA (NCTC12856_00991).
2) N6-(1,2-Dicarboxyethyl)-AMP => AMP. N6-(1,2-Dicarboxyethyl)-AMP <=> Fumarate + AMP (R01083, EC 4.3.2.2). Catalysed by adenylosuccinate lyase: purB (NCTC12856_00160).
3) AMP => ADP. ATP + AMP <=> 2 ADP (R00127, EC 2.7.4.3). Catalysed by adenylate kinase: adk (NCTC12856_00059).
4) ADP => ATP. Reaction R00331. No gene is listed for this step.

## Pyrimidine ribonucleotide biosynthesis, UMP => UDP/UTP,CDP/CTP (module M00052, partly present)
1) UMP <=> UDP. ATP + UMP <=> ADP + UDP (R00158, EC 2.7.4.22). Catalysed by uridylate kinase: pyrH (NCTC12856_00375).
2) UDP <=> UTP. Reaction R00156. No gene is listed for this step.
3) UTP => CTP. ATP + UTP + Ammonia <=> ADP + Orthophosphate + CTP (R00571, EC 6.3.4.2). Catalysed by CTP synthase: pyrG (NCTC12856_00526). Alternatively: ATP + UTP + L-Glutamine + H2O <=> ADP + Orthophosphate + CTP + L-Glutamate (R00573, EC 6.3.4.2). Catalysed by CTP synthase: pyrG.
4) CTP <=> CDP. Reaction R00570. No gene is listed for this step.

## Further reactions
  Sirohydrochlorin => Cobalt-sirohydrochlorin. Sirohydrochlorin + Cobalt ion <=> Cobalt-sirohydrochlorin + 2 H+ (R05807, EC 4.99.1.3). Catalysed by sirohydrochlorin cobaltochelatase: cbiK (NCTC12856_01948).
  Cobalt-sirohydrochlorin => Cobalt-factor III. Cobalt-sirohydrochlorin + S-Adenosyl-L-methionine <=> Cobalt-factor III + S-Adenosyl-L-homocysteine (R05808, EC 2.1.1.151). Catalysed by precorrin-2/cobalt-factor-2 C20-methyltransferase: cbiL (NCTC12856_00423).
  Cobalt-factor III => Cobalt-precorrin 4. S-Adenosyl-L-methionine + Cobalt-factor III + Reduced acceptor <=> S-Adenosyl-L-homocysteine + Cobalt-precorrin 4 + Acceptor (R11580, EC 2.1.1.272). Catalysed by cobalt-factor III methyltransferase: cbiH (NCTC12856_00426).
  Cobalt-precorrin 5B => Cobalt-precorrin 6. Cobalt-precorrin 5B + S-Adenosyl-L-methionine <=> Cobalt-precorrin 6 + S-Adenosyl-L-homocysteine (R07773, EC 2.1.1.195). Catalysed by cobalt-precorrin-5B (C1)-methyltransferase: cobK (NCTC12856_00422).
  Cobalt-dihydro-precorrin 6 => Cobalt-precorrin 7. Cobalt-dihydro-precorrin 6 + S-Adenosyl-L-methionine <=> Cobalt-precorrin 7 + S-Adenosyl-L-homocysteine + CO2 (R07774, EC 2.1.1.196). Catalysed by precorrin-6B C5,15-methyltransferase / cobalt-precorrin-6B C5,C15-methyltransferase: cobL (NCTC12856_00425).
  Cobalt-precorrin 7 => Cobalt-precorrin 8. Cobalt-precorrin 7 + S-Adenosyl-L-methionine <=> Cobalt-precorrin 8 + S-Adenosyl-L-homocysteine (R07775, EC 2.1.1.289). Catalysed by precorrin-6B C5,15-methyltransferase / cobalt-precorrin-6B C5,C15-methyltransferase: cobL.
  Precorrin 2 => Precorrin 3A. S-Adenosyl-L-methionine + Precorrin 2 <=> S-Adenosyl-L-homocysteine + Precorrin 3A + H+ (R03948, EC 2.1.1.130). Catalysed by precorrin-2/cobalt-factor-2 C20-methyltransferase: cbiL.
  Precorrin 6Y => Precorrin 8X. 2 S-Adenosyl-L-methionine + Precorrin 6Y <=> 2 S-Adenosyl-L-homocysteine + Precorrin 8X + CO2 (R05149, EC 2.1.1.132). Catalysed by precorrin-6B C5,15-methyltransferase / cobalt-precorrin-6B C5,C15-methyltransferase: cobL.
  Hydrogenobyrinate a,c diamide => Cob(II)yrinate a,c diamide. Hydrogenobyrinate a,c diamide + Cobalt ion + ATP + H2O <=> Cob(II)yrinate a,c diamide + Orthophosphate + ADP + H+ (R05227, EC 6.6.1.2). Catalysed by cobaltochelatase CobN: cobN_1 (NCTC12856_00130), cobN_2 (NCTC12856_01968).
  1,4-Dihydroxy-2-naphthoate + all-trans-Polyprenyl diphosphate => Demethylmenaquinol. all-trans-Polyprenyl diphosphate + 1,4-Dihydroxy-2-naphthoate <=> Demethylmenaquinol + Diphosphate + CO2 (R10757, EC 2.5.1.74). Catalysed by 1,4-dihydroxy-2-naphthoate polyprenyltransferase: menA (NCTC12856_00541).
  Demethylmenaquinol => Menaquinol. Demethylmenaquinol + S-Adenosyl-L-methionine <=> Menaquinol + S-Adenosyl-L-homocysteine (R09736, EC 2.1.1.163). Catalysed by demethylmenaquinone methyltransferase / 2-methoxy-6-polyprenyl-1,4-benzoquinol methylase: ubiE (NCTC12856_01727).
  2-Methoxy-6-all-trans-polyprenyl-1,4-benzoquinol => 5-Methoxy-2-methyl-3-(all-trans-polyprenyl)benzene-1,4-diol. S-Adenosyl-L-methionine + 2-Methoxy-6-all-trans-polyprenyl-1,4-benzoquinol <=> S-Adenosyl-L-homocysteine + 5-Methoxy-2-methyl-3-(all-trans-polyprenyl)benzene-1,4-diol (R09737, EC 2.1.1.201). Catalysed by demethylmenaquinone methyltransferase / 2-methoxy-6-polyprenyl-1,4-benzoquinol methylase: ubiE.
  D-Fructose 6-phosphate => D-Mannose 6-phosphate. D-Mannose 6-phosphate <=> D-Fructose 6-phosphate (R00772, EC 5.3.1.8). Catalysed by mannose-6-phosphate isomerase: yvyI (NCTC12856_00389).
  UDP-glucose => UDP-glucuronate. UDP-glucose + H2O + 2 NAD+ <=> UDP-glucuronate + 2 NADH + 2 H+ (R00286, EC 1.1.1.22). Catalysed by UDPglucose 6-dehydrogenase: ywqF_1 (NCTC12856_00029).
  (2R)-O-Phospho-3-sulfolactate => (2R)-3-Sulfolactate. (2R)-O-Phospho-3-sulfolactate + H2O <=> (2R)-3-Sulfolactate + Orthophosphate (R05789, EC 3.1.3.71). Catalysed by 2-phosphosulfolactate phosphatase: comB (NCTC12856_00862).
  8-Amino-7-(carboxyamino)nonanoate => Dethiobiotin. 8-Amino-7-(carboxyamino)nonanoate + ATP <=> Dethiobiotin + ADP + Orthophosphate (R12934, EC 6.3.3.3). Catalysed by dethiobiotin synthetase: bioD1.
  Chorismate => 4-Amino-4-deoxychorismate. Chorismate + L-Glutamine <=> 4-Amino-4-deoxychorismate + L-Glutamate (R01716, EC 2.6.1.85). Catalysed by para-aminobenzoate synthetase component I: pabB (NCTC12856_00609).
  4-Amino-4-deoxychorismate => 4-Aminobenzoate. 4-Amino-4-deoxychorismate <=> 4-Aminobenzoate + Pyruvate (R05553, EC 4.1.3.38). Catalysed by 4-amino-4-deoxychorismate lyase: NCTC12856_00610.
  GTP => 7,8-Dihydroneopterin 3'-triphosphate. GTP + H2O <=> 7,8-Dihydroneopterin 3'-triphosphate + Formate (R00424, EC 3.5.4.16). Catalysed by GTP cyclohydrolase IA: folE.
  4-Methyl-5-(2-phosphooxyethyl)thiazole + 4-Amino-5-hydroxymethyl-2-methylpyrimidine diphosphate => Thiamin monophosphate. 4-Amino-5-hydroxymethyl-2-methylpyrimidine diphosphate + 4-Methyl-5-(2-phosphooxyethyl)thiazole <=> Diphosphate + Thiamin monophosphate (R03223, EC 2.5.1.3). Catalysed by hydroxymethylpyrimidine kinase / phosphomethylpyrimidine kinase / thiamine-phosphate diphosphorylase: thiE.
  NAD+ => NADP+. ATP + NAD+ <=> ADP + NADP+ (R00104, EC 2.7.1.23). Catalysed by NAD+ kinase: ppnK (NCTC12856_00453).
  Dihydrofolate <=> Folate. Dihydrofolate + NAD+ <=> Folate + NADH + H+ (R02235, EC 1.5.1.3). Catalysed by dihydrofolate reductase: dhfrIII.
  Folate => Tetrahydrofolate. Tetrahydrofolate + 2 NAD+ <=> Folate + 2 NADH + 2 H+ (R00937, EC 1.5.1.3). Catalysed by dihydrofolate reductase: dhfrIII.
  Tetrahydrofolate <=> THF-L-glutamate. ATP + Tetrahydrofolate + L-Glutamate <=> ADP + Orthophosphate + THF-L-glutamate (R00942, EC 6.3.2.17). Catalysed by dihydrofolate synthase / folylpolyglutamate synthase: folC.
  Folate => Tetrahydrofolate. Tetrahydrofolate + 2 NADP+ <=> Folate + 2 NADPH + 2 H+ (R00940, EC 1.5.1.3). Catalysed by dihydrofolate reductase: dhfrIII.
  Dihydrofolate <=> Folate. Dihydrofolate + NADP+ <=> Folate + NADPH + H+ (R02236, EC 1.5.1.3). Catalysed by dihydrofolate reductase: dhfrIII.
  UDP-glucuronate <=> UDP-D-galacturonate (R01385, EC 5.1.3.6). Catalysed by UDP-glucuronate 4-epimerase: rfbB_2 (NCTC12856_01738).
  4-Amino-5-hydroxymethyl-2-methylpyrimidine => 4-Amino-2-methyl-5-(phosphooxymethyl)pyrimidine. ATP + 4-Amino-5-hydroxymethyl-2-methylpyrimidine <=> ADP + 4-Amino-2-methyl-5-(phosphooxymethyl)pyrimidine (R03471, EC 2.7.1.49). Catalysed by hydroxymethylpyrimidine kinase / phosphomethylpyrimidine kinase / thiamine-phosphate diphosphorylase: thiE.
  Enzyme N6-(dihydrolipoyl)lysine <=> Enzyme N6-(lipoyl)lysine. Enzyme N6-(dihydrolipoyl)lysine + NAD+ <=> Enzyme N6-(lipoyl)lysine + NADH + H+ (R07618, EC 1.8.1.4). Catalysed by dihydrolipoyl dehydrogenase: lpd (NCTC12856_00578).
  L-Methionine => S-Adenosyl-L-methionine. Orthophosphate + Diphosphate + S-Adenosyl-L-methionine <=> ATP + L-Methionine + H2O (R00177, EC 2.5.1.6). Catalysed by S-adenosylmethionine synthetase: metK (NCTC12856_00404).
  Nicotinamide => Nicotinate. Nicotinamide + H2O <=> Nicotinate + Ammonia (R01268, EC 3.5.1.19). Catalysed by nicotinamidase/pyrazinamidase: NCTC12856_01215.
  Nicotinate => Nicotinate D-ribonucleotide. Nicotinate D-ribonucleotide + Diphosphate + ADP + Orthophosphate <=> Nicotinate + 5-Phospho-alpha-D-ribose 1-diphosphate + ATP + H2O + H+ (R01724, EC 6.3.4.21). Catalysed by nicotinate phosphoribosyltransferase: pncB2 (NCTC12856_00028).
  Cob(I)alamin => Cobamide coenzyme. ATP + Cob(I)alamin <=> Triphosphate + Cobamide coenzyme (R01492, EC 2.5.1.17). Catalysed by cob(I)alamin adenosyltransferase: yvqK; cob(I)alamin adenosyltransferase: btuR.
  7,8-Dihydrobiopterin => Tetrahydrobiopterin. Tetrahydrobiopterin + NADP+ <=> 7,8-Dihydrobiopterin + NADPH + H+ (R11765, EC 1.5.1.3). Catalysed by dihydrofolate reductase: dhfrIII.
  THF-polyglutamate <=> THF-polyglutamate. ATP + THF-polyglutamate(n) + L-Glutamate <=> ADP + Orthophosphate + THF-polyglutamate(n+1) (R04241, EC 6.3.2.17). Catalysed by dihydrofolate synthase / folylpolyglutamate synthase: folC.

## Modules complete in this genome
  Riboflavin biosynthesis, plants and bacteria, GTP => riboflavin/FMN/FAD (M00125)
  Tetrahydrofolate biosynthesis, GTP => THF (M00126)
  De novo pyrimidine biosynthesis, glutamine (+ PRPP) => UMP (M00051)
  C1-unit interconversion, prokaryotes (M00140)
  NAD biosynthesis, aspartate => quinolinate => NAD (M00115)
  Pantothenate biosynthesis, valine/L-aspartate => pantothenate (M00119)
  Coenzyme A biosynthesis, pantothenate => CoA (M00120)
  Cobalamin biosynthesis, cobyrinate a,c-diamide => cobalamin (M00122)
  Biotin biosynthesis, pimeloyl-ACP/CoA => biotin (M00123)
  Siroheme biosynthesis, glutamyl-tRNA => siroheme (M00846)
  Lipoic acid biosynthesis, plants and bacteria, octanoyl-ACP => dihydrolipoyl-E2/H (M00881)
